One subsystem of AGORA2 Helicobacter pylori Sat464, a genome-scale metabolic model of Helicobacter pylori Sat464, version 2.01: 11 reactions and 21 genes.
Reactions are grouped by the subsystem they have in other AGORA2 strains.

1. Amide hydrolase
   Amide + H2O <-> R total + Ammonium  (cytoplasm)
   Genes: HPSAT_RS02945

2. cyclic 2,3-diphosphoglycerate synthase
   2,3-bisphosphonato-D-glycerate(5-) + ATP + H+ <-> ADP + Cyclic 2,3-bisphospho-D-glycerate + phosphate  (cytoplasm)
   Genes: HPSAT_RS02105

3. D-Glyceraldehyde 3-phosphate phosphatase
   L-arginine + Glyceraldehyde 3-phosphate <-> H+ + L-N2-(2-Carboxyethyl)arginine + phosphate  (cytoplasm)
   Genes: WP_000346517.1 or HPSAT_RS03460

4. Carboxylic Acid Dissociation, EC 4.2.1.1
   CO2 + H2O <-> H+ + Bicarbonate  (cytoplasm)
   Genes: WP_002203616.1 or HPSAT_RS00020 or WP_000643019.1 or HPSAT_RS05560 or WP_000650268.1
   MetaNetX MNXR2856

5. S-Adenosyl-L-Methionine:tRNA Guanine N7-Methyltransferase;, EC 2.1.1.33
   tRNA-Containing-N7-Methylguanine + S-Adenosyl-L-homocysteine + H+ <-> tRNA-Guanine + S-Adenosyl-L-methionine  (cytoplasm)
   Genes: WP_000862774.1 or WP_041199342.1 or WP_001050896.1 or WP_000278669.1 or WP_001106912.1
   Rhea 42711; KEGG R00600

6. Aminoacyl-tRNA Aminoacylhydrolase, EC 3.1.1.29
   N-Substituted-Aminoacyl-tRNA + H2O -> N-Substituted-Amino-Acid + tRNA  (cytoplasm)
   Genes: HPSAT_RS04125
   Rhea 54451; KEGG R04238

7. alcohol:NAD+ oxidoreductase
   2-Hydroxymethylnaphthalene + NAD+ <-> 2-Naphthaldehyde + H+ + NADH  (cytoplasm)
   Genes: HPSAT_RS05145

8. alcohol:NAD+ oxidoreductase
   1-Hydroxymethylnaphthalene + NAD+ <-> 1-Naphthaldehyde + H+ + NADH  (cytoplasm)
   Genes: HPSAT_RS05145

9. primary_alcohol:NAD+ oxidoreductase
   Primary alcohol + NAD+ <-> Aldehyde + H+ + NADH  (cytoplasm)
   Genes: HPSAT_RS05145

10. Peroxidase (Multiple Substrates), EC 1.11.1.21, 1.11.1.6, 1.11.1.7
   Hydrogen peroxide + methanol -> formaldehyde + 2 H2O  (cytoplasm)
   Genes: WP_000724187.1 or HPSAT_RS02315 or WP_000247326.1 or HPSAT_RS02280 or WP_000961651.1
   Rhea 30694; KEGG R00602; MetaNetX MNXR103159

11. Secondary_alcohol:NAD+ oxidoreductase
   Secondary alcohol + NAD+ <-> H+ + Ketone + NADH  (cytoplasm)
   Genes: HPSAT_RS05145

Subsystem: Miscellaneous